Cardiolipin Biosynthesis CL(18:2(9Z,12Z)/20:0/20:0/20:1(13Z)) (SMP0081989, PW083005)

Organism: Arabidopsis thaliana
Category: Metabolic

Summary:
Cardiolipin (CL) is an important component of the inner mitochondrial membrane, and it is essential for the optimal function of numerous enzymes that are involved in mitochondrial energy metabolism (Wikipedia). Cardiolipin biosynthesis occurs mainly in the mitochondria. All membrane-localized enzymes are coloured dark green in the image. First, dihydroxyacetone phosphate (or glycerone phosphate) from glycolysis is used by the chloroplastic enzyme glycerol-3-phosphate dehydrogenase [NAD(+)] to synthesize sn-glycerol 3-phosphate. Second, the mitochondrial enzyme glycerol-3-phosphate acyltransferase esterifies an acyl-group to the sn-1 position of sn-glycerol 3-phosphate to form 1-acyl-sn-glycerol 3-phosphate (lysophosphatidic acid or LPA). Third, the enzyme 1-acyl-sn-glycerol-3-phosphate acyltransferase converts LPA into phosphatidic acid (PA or 1,2-diacyl-sn-glycerol 3-phosphate) by esterifying an acyl-group to the sn-2 position of the glycerol backbone. PA is then transferred to the inner mitochondrial membrane to continue cardiolipin synthesis. Fourth, magnesium-dependent phosphatidate cytidylyltransferase catalyzes the conversion of PA into CDP-diacylglycerol. Fifth, CDP-diacylglycerol--glycerol-3-phosphate 3-phosphatidyltransferase synthesizes phosphatidylglycerophosphate (PGP). Sixth, phosphatidylglycerophosphatase and protein-tyrosine phosphatase dephosphorylates PGP to form phosphatidylglycerol (PG). Last, cardiolipin synthase catalyzes the synthesis of cardiolipin by transferring a phosphatidyl group from a second CDP-diacylglycerol to PG. It requires a divalent metal cation cofactor.

Reactions:
1. NADH + Dihydroxyacetone phosphate + Hydrogen Ion => NAD + Glycerol 3-phosphate; catalysed by Glycerol-3-phosphate dehydrogenase [NAD(+)], chloroplastic (DHAPRD)
2. Linoleoyl-CoA + Glycerol 3-phosphate => Coenzyme A + LPA(18:2(9Z,12Z)/0:0); catalysed by glycerol-3-phosphate acyltransferase 1 (GPAT1)
3. Eicosanoyl-CoA + LPA(18:2(9Z,12Z)/0:0) => Coenzyme A + PA(18:2(9Z,12Z)/20:0); catalysed by 1-acyl-sn-glycerol-3-phosphate acyltransferase 3 (LPAT3)
4. Transport: PA(18:2(9Z,12Z)/20:0) [Mitochondrial Outer Membrane] => PA(18:2(9Z,12Z)/20:0) [Mitochondrial Inner Membrane]
5. PA(18:2(9Z,12Z)/20:0) + Cytidine triphosphate => CDP-DG(18:2(9Z,12Z)/20:0) + Pyrophosphate; catalysed by Phosphatidate cytidylyltransferase 1 (CDS1); EC 2.7.7.41
6. CDP-DG(18:2(9Z,12Z)/20:0) + Glycerol 3-phosphate => PGP(18:2(9Z,12Z)/20:0) + Cytidine monophosphate; catalysed by CDP-diacylglycerol--glycerol-3-phosphate 3-phosphatidyltransferase 1, chloroplastic (PGP1); EC 2.7.8.5
7. PGP(18:2(9Z,12Z)/20:0) + Water => PG(18:2(9Z,12Z)/20:0) + Phosphate; catalysed by Putative dual specificity protein phosphatase DSP8 (AT2G35680)
8. PG(18:2(9Z,12Z)/20:0) + CDP-DG(20:0/20:1(13Z)) => Cytidine monophosphate + CL(18:2(9Z,12Z)/20:0/20:0/20:1(13Z)); catalysed by Cardiolipin synthase (CMP-forming), mitochondrial (CLS)

Linked pathways:
Glycolysis via Dihydroxyacetone phosphate

Proteins:
Cardiolipin synthase (CMP-forming), mitochondrial (CLS, Q93YW7); Phosphatidate cytidylyltransferase 1 (CDS1, O04928); 1-acyl-sn-glycerol-3-phosphate acyltransferase 3 (LPAT3, Q9SYC8); Putative dual specificity protein phosphatase DSP8 (AT2G35680, Q9ZQP1); glycerol-3-phosphate acyltransferase 1 (GPAT1, Q9SHJ5); CDP-diacylglycerol--glycerol-3-phosphate 3-phosphatidyltransferase 1, chloroplastic (PGP1, O80952); Glycerol-3-phosphate dehydrogenase [NAD(+)] 1, chloroplastic (DHAPRD, Q9SCX9)

Metabolites:
CDP-DG(18:2(9Z,12Z)/20:0); CDP-DG(20:0/20:1(13Z)); CL(18:2(9Z,12Z)/20:0/20:0/20:1(13Z)); Coenzyme A; Cytidine monophosphate; Cytidine triphosphate; Dihydroxyacetone phosphate; Eicosanoyl-CoA; Glycerol 3-phosphate; Hydrogen Ion; LPA(18:2(9Z,12Z)/0:0); Linoleoyl-CoA; NAD; NADH; PA(18:2(9Z,12Z)/20:0); PG(18:2(9Z,12Z)/20:0); PGP(18:2(9Z,12Z)/20:0); Phosphate; Pyrophosphate; Water